One subsystem of AGORA2 Klebsiella pneumoniae subsp pneumoniae KPNIH8, a genome-scale metabolic model of Klebsiella pneumoniae subsp pneumoniae KPNIH8, version 2.01: 5 reactions and 3 genes.
Reactions are grouped by the subsystem they have in other AGORA2 strains.

- 4-Hydroxymethylsalicylate + 2 H+ + NADH + O2 -> 4-Hydroxymethylcatechol + CO2 + H2O + NAD+ in the cytoplasm. salicylate,NADH:oxygen oxidoreductase (EC 1.14.13.1), encoded by KPNIH8_RS14410. MetaNetX MNXR74932.
- 2 H+ + m-Cresotic acid + NADH + O2 -> 4-Methylcatechol + CO2 + H2O + NAD+ in the cytoplasm. salicylate,NADH:oxygen oxidoreductase (EC 1.14.13.1), encoded by KPNIH8_RS14410. MetaNetX MNXR60327.
- 2-Methylnaphthalene + Fumarate -> Naphthyl-2-methyl-succinic acid in the cytoplasm. Spore photoproduct lyase (EC 4.1.99.-), encoded by WP_002916855.1. MetaNetX MNXR74911.
- Naphthyl-2-methyl-succinic acid + Succinyl-CoA <-> Naphthyl-2-methyl-succinyl-CoA + Succinate in the cytoplasm. Acetyl-CoA:acetoacetyl-CoA transferase, alpha subunit (EC 2.8.3.8) (EC 2.8.3.-), encoded by KPNIH8_RS14240 and KPNIH8_RS14240. MetaNetX MNXR74912.
- 3-Methylsalicylate + 2 H+ + NADH + O2 -> 3-Methylcatechol + CO2 + H2O + NAD+ in the cytoplasm. salicylate,NADH:oxygen oxidoreductase (EC 1.14.13.1), encoded by KPNIH8_RS14410. MetaNetX MNXR60320.

Genes: KPNIH8_RS14410, WP_002916855.1, KPNIH8_RS14240

Subsystem: Naphthalene degradation